Fatty acid degradation in Mycoplasma agalactiae (strain PG2)
Subsystem of Path2Models BMID000000141876, a genome-scale metabolic model of Mycoplasma agalactiae (strain PG2). It holds 1 reaction and 3 genes.
The model assigns no subsystems; reactions are grouped by the KEGG pathway of their KEGG reaction, so a group may be only a fragment of its pathway. Arrows are two-way because the pipeline did not curate directions.

1. primary_alcohol:NAD+ oxidoreductase (MNXR5765_i), EC 1.1.1.1, 1.1.1.71
   H(+) + NADH(2-) + aldehyde <-> NAD(+) + a primary alcohol  (intracellular)
   Genes: MetaCyc_GC0J_288_MONOMER or MetaCyc_GC0J_451_MONOMER or MetaCyc_GC0J_456_MONOMER